1121364.3 (emmamglass/ProbioticsAndWomensHealth): Phenylalanine, tyrosine and tryptophan biosynthesis
Organism: Corynebacterium massiliense DSM 45435
12 reactions and 12 genes.
The model file names no subsystems; reactions are grouped by the subsystem or pathway that their identifiers have in BiGG, VMH, KEGG or MetaCyc, so a group may be only a fragment of its pathway.
Identifiers like cee:CENDO_06250 are KEGG genes, often of other species, which seem to stand in for this genome's matching genes.

reaction | equation | compartment | EC | gene rule | PMID
Shikimate 5-Dehydrogenase | Shikimate + NADP ⇌ 3-Dehydroshikimate + NADPH + H+ | cytosol | 1.1.1.25, 1.1.1.282 | cee:CENDO_06250 or ptp:RCA23_c30470 | -
3-DEHYDROQUINATE-DEHYDRATASE-RXN | 5-Dehydroquinate ⇌ H2O + 3-Dehydroshikimate | cytosol | 4.2.1.10 | cpho:CPHO_05620 | -
ANPRT | Anthranilate + PRPP → N-5-phosphoribosyl-anthranilate + PPi + H+ | cytosol | 2.4.2.18 | daa:AKL17_1428 | -
Prephenate Dehydrogenase | Prephenate + NAD → p-hydroxyphenylpyruvate + NADH + CO2 | cytosol | 1.3.1.12 | cstr:CBE89_13050 | -
1-(2-Carboxyphenylamino)-1-deoxy-D-ribulose-5-phosphate | 1-(2-carboxyphenylamino)-1-deoxyribulose 5-phosphate + H+ → Indoleglycerol phosphate + H2O + CO2 | cytosol | 4.1.1.48 | car:cauri_1614 | -
Dahpsyn-Rxn.N | H2O + Phosphoenolpyruvate + D-Erythrose4-phosphate → Phosphate + DAHP | cytosol | 2.5.1.54, 4.1.2.15 | ccj:UL81_07905 | -
3-Dehydroquinate-Synthase-Rxn.D | DAHP → 5-Dehydroquinate + Phosphate | cytosol | 4.2.3.4 | chm:B842_07230 | -
L-Arogenate hydro-lyase (decarboxylating) | Pretyrosine + H+ → L-Phenylalanine + H2O + CO2 | cytosol | 4.2.1.51, 4.2.1.91 | abf:AMK58_08065 | -
Prephenate Dehydratase | H+ + Prephenate → Phenylpyruvate + H2O + CO2 | cytosol | 4.2.1.51, 4.2.1.91 | abf:AMK58_08065 | -
ATP:shikimate 3-phosphotransferase | ATP + Shikimate ⇌ ADP + H+ + 3-phosphoshikimate | cytosol | 2.7.1.71 | csta:CSTAT_06225 | -
3-Phosphoshikimate 1-Carboxyvinyltransferase | Phosphoenolpyruvate + 3-phosphoshikimate → Phosphate + 5-O--1-Carboxyvinyl-3-phosphoshikimate | cytosol | 2.5.1.19 | ccg:CCASEI_10710 | -
Chorismate Synthase | 5-O--1-Carboxyvinyl-3-phosphoshikimate → Chorismate + Phosphate | cytosol | 4.2.3.5 | cmd:B841_07275 | -

Genes: ccg:CCASEI_10710, cee:CENDO_06250, ptp:RCA23_c30470, daa:AKL17_1428, cmd:B841_07275, chm:B842_07230, cstr:CBE89_13050, car:cauri_1614, cpho:CPHO_05620, ccj:UL81_07905, abf:AMK58_08065, csta:CSTAT_06225